One subsystem of B_longum_NCC2705 (cumbof/muODE), a genome-scale metabolic model of an organism or community that the file does not name: 8 reactions and 7 genes.

- H2O + 2 ATP + L-Glutamine + H2CO3 -> 2 H+ + 2 ADP + Phosphate + L-Glutamate + Carbamoylphosphate in the cytosol. hydrogen-carbonate:L-glutamine amido-ligase (ADP-forming, carbamate-phosphorylating) (EC 6.3.5.5), encoded by NC_004307_2_68 and NC_004307_2_69.
- Carbamoylphosphate + L-Aspartate <-> H+ + Phosphate + N-Carbamoyl-L-aspartate in the cytosol. Carbamoyl-phosphate:L-aspartate carbamoyltransferase (EC 2.1.3.2), encoded by NC_004307_2_483.
- H2O + S-Dihydroorotate <-> H+ + N-Carbamoyl-L-aspartate in the cytosol. (S)-Dihydroorotate amidohydrolase (EC 3.5.2.3), encoded by NC_004307_2_481.
- 2 ATP + NH3 + H2CO3 -> 2 H+ + 2 ADP + Phosphate + Carbamoylphosphate in the cytosol. rxn07456 (EC 6.3.5.5), encoded by NC_004307_2_68 and NC_004307_2_69.
- S-Dihydroorotate + Ubiquinone-8 -> Orotate + Ubiquinol-8 in the cytosol. (S)-dihydroorotate:quinone oxidoreductase (EC 1.3.98.1), no gene assigned.
- PRPP + Orotate -> H+ + PPi + Orotidylic acid in the cytosol. Orotidine-5'-phosphate:diphosphate phospho-alpha-D-ribosyl-transferase (EC 2.4.2.10), encoded by NC_004307_2_477.
- H+ + Orotidylic acid -> CO2 + UMP in the cytosol. orotidine-5'-phosphate carboxy-lyase (UMP-forming) (EC 4.1.1.23), encoded by NC_004307_2_480 or NC_004307_2_70.
- PRPP + 5-FU -> PPi + 5-Fluorouridine monophosphate in the cytosol. 5-fluorouridine monophosphate:diphosphate phospho-alpha-D-ribosyl-transferase (EC 2.4.2.10), encoded by NC_004307_2_477.

Subsystem: UMP biosynthesis I